Glycerolipid metabolism in Thermosediminibacter oceani (strain ATCC BAA-1034 / DSM 16646 / JW/IW-1228P)
Subsystem of Path2Models BMID000000141425, a genome-scale metabolic model of Thermosediminibacter oceani (strain ATCC BAA-1034 / DSM 16646 / JW/IW-1228P). It holds 12 reactions and 17 genes.
The model assigns no subsystems; reactions are grouped by the KEGG pathway of their KEGG reaction, so a group may be only a fragment of its pathway. Arrows are two-way because the pipeline did not curate directions.

1. ATP:(R)-glycerate 3-phosphotransferase, EC 2.7.1.31
   H(+) + 3-phospho-D-glycerate + ADP <=> D-glycerate + ATP  (intracellular)
   Genes: Toce_0646 or MetaCyc_GHIS_654_MONOMER

2. UDPglucose:1,2-diacylglycerol 3-D-glucosyltransferase, EC 2.4.1.157
   H(+) + UDP + 3-D-Glucosyl-1,2-diacylglycerol <=> UDP-D-glucose(2-) + 1,2-diacyl-sn-glycerol  (intracellular)
   Genes: Toce_1869

3. ATP:1,2-diacylglycerol 3-phosphotransferase, EC 2.7.1.107
   H(+) + a 1,2-diacylglycerol-3-phosphate + ADP <=> ATP + 1,2-diacyl-sn-glycerol  (intracellular)
   Genes: Toce_0922 or MetaCyc_GHIS_931_MONOMER or MetaCyc_GHIS_2330_MONOMER

4. 1,2-diacyl-sn-glycerol 3-phosphate phosphohydrolase, EC 3.1.3.4, 3.1.3.81
   1,2-diacyl-sn-glycerol + phosphate <=> a 1,2-diacylglycerol-3-phosphate + H2O  (intracellular)
   Genes: Toce_0922

5. acyl-CoA:1-acyl-sn-glycerol-3-phosphate 2-O-acyltransferase, EC 2.3.1.51
   a 1,2-diacylglycerol-3-phosphate + CoA <=> 1-acyl-sn-glycerol 3-phosphate + acyl-CoA  (intracellular)
   Genes: Toce_0067 or Toce_1155 or MetaCyc_GHIS_1167_MONOMER

6. acyl-CoA:sn-glycerol-3-phosphate 1-O-acyltransferase, EC 2.3.1.15
   CoA + 1-acyl-sn-glycerol 3-phosphate <=> acyl-CoA + sn-glycerol 3-phosphate(2-)  (intracellular)
   Genes: Toce_1052 or Toce_1978 or MetaCyc_GHIS_2025_MONOMER

7. UDPgalactose:1,2-diacylglycerol 3-beta-D-galactosyltransferase, EC 2.4.1.46
   H(+) + UDP + 1,2-diacyl-3-beta-D-galactosyl-sn-glycerol <=> 1,2-diacyl-sn-glycerol + UDP-alpha-D-galactose  (intracellular)
   Genes: MetaCyc_GHIS_1916_MONOMER

8. ATP:glycerone phosphotransferase, EC 2.7.1.29
   H(+) + ADP + glycerone phosphate <=> ATP + glycerone  (intracellular)

9. glycerol:NAD+ 2-oxidoreductase, EC 1.1.1.1, 1.1.1.14, 1.1.1.287, 1.1.1.6, 1.1.99.22
   H(+) + NADH(2-) + glycerone <=> NAD(+) + alditol  (intracellular)
   Genes: Toce_0515 or MetaCyc_GHIS_523_MONOMER

10. glycerol:NADP+ 2-oxidoreductase (glycerone-forming), EC 1.1.1.-, 1.1.1.156
   H(+) + glycerone + NADPH <=> NADP(+) + alditol  (intracellular)
   Genes: Toce_0515

11. glycerol hydro-lyase (3-hydroxypropanal-forming), EC 4.2.1.30
   alditol <=> 3-hydroxypropanal + H2O  (intracellular)
   Genes: MetaCyc_GHIS_557_MONOMER

12. propane-1,3-diol:NAD+ 1-oxidoreductase, EC 1.1.1.202
   H(+) + NADH(2-) + 3-hydroxypropanal <=> propane-1,3-diol + NAD(+)  (intracellular)
   Genes: MetaCyc_GHIS_221_MONOMER